One subsystem of blankName (saracardoso/Metabolic_Models), a genome-scale metabolic model of Homo sapiens: 21 reactions and 39 genes.

- chylomicron → chylomicron remnant + 77243 TAG-chylomicron pool in the extracellular. MAR00001 (EC 3.1.1.34, 3.1.1.23), encoded by MGLL or ABHD12 or SDC1 or HSPG2 or ABHD6 or LPL or GPIHBP1. PMID 3942763, 1279089, 5057882, 8728311, 16200213. Closed in the default model.
- H2O + TAG-chylomicron pool → 1,2-diacylglycerol-chylomicron pool + fatty acid-chylomicron pool in the extracellular. MAR00002 (EC 3.1.1.34), encoded by LPL. Closed in the default model.
- 1,2-diacylglycerol-chylomicron pool + H2O → 1-acylglycerol-chylomicron pool + fatty acid-chylomicron pool in the extracellular. MAR00003 (EC 3.1.1.3), encoded by PNPLA4 or LIPE or PNPLA3 or LIPG or AADAC or DAGLA or DAGLB or LIPC or CEL or PNLIP or PNPLA2 or LIPF or PNLIPRP1 or PNLIPRP3 or PNLIPRP2. PMID 11040182, 1379598, 11812220, 15224187. Closed in the default model.
- 1-acylglycerol-chylomicron pool + H2O → glycerol + fatty acid-chylomicron pool in the cytosol. MAR00005 (EC 3.1.1.23), encoded by MGLL or ABHD12 or ABHD6. PMID 2318975, 15272052, 8526865, 889853, 9341166. Closed in the default model.
- FAD + sn-glycerol-3-phosphate → DHAP + FADH2 in the mitochondria. MAR00449 (EC 1.1.5.3), encoded by GPD2. PMID 7821823, 8687421, 8163052. Closed in the default model.
- 1,2-diacylglycerol-LD-PI pool + H2O → 1-acylglycerol-LD-PI pool + H+ + fatty acid pool in the cytosol. MAR00668 (EC 3.1.1.3), encoded by PNPLA4 or LIPE or PNPLA3 or LIPG or AADAC or DAGLA or DAGLB or LIPC or CEL or PNLIP or PNPLA2 or LIPF or PNLIPRP1 or PNLIPRP3 or PNLIPRP2. PMID 11812220, 15224187.
- 1-acylglycerol-LD-PI pool + H2O → glycerol + H+ + fatty acid pool in the cytosol. MAR00683 (EC 3.1.1.23), encoded by MGLL or ABHD12 or ABHD6. PMID 15272052, 8526865, 889853, 9341166.
- 1,2-diacylglycerol-LD-PC pool + H2O → 1-acylglycerol-LD-PC pool + H+ + fatty acid pool in the cytosol. MAR00669 (EC 3.1.1.3), encoded by PNPLA4 or LIPE or PNPLA3 or LIPG or AADAC or DAGLA or DAGLB or LIPC or CEL or PNLIP or PNPLA2 or LIPF or PNLIPRP1 or PNLIPRP3 or PNLIPRP2. PMID 11812220, 15224187. Closed in the default model.
- 1-acylglycerol-LD-PC pool + H2O → glycerol + H+ + fatty acid pool in the cytosol. MAR00680 (EC 3.1.1.23), encoded by MGLL or ABHD12 or ABHD6. PMID 15272052, 8526865, 889853, 9341166. Closed in the default model.
- 1,2-diacylglycerol-LD-PE pool + H2O → 1-acylglycerol-LD-PE pool + H+ + fatty acid pool in the cytosol. MAR00670 (EC 3.1.1.3), encoded by PNPLA4 or LIPE or PNPLA3 or LIPG or AADAC or DAGLA or DAGLB or LIPC or CEL or PNLIP or PNPLA2 or LIPF or PNLIPRP1 or PNLIPRP3 or PNLIPRP2. PMID 11812220, 15224187.
- 1-acylglycerol-LD-PE pool + H2O → glycerol + H+ + fatty acid pool in the cytosol. MAR00681 (EC 3.1.1.23), encoded by MGLL or ABHD12 or ABHD6. PMID 15272052, 8526865, 889853, 9341166.
- 1,2-diacylglycerol-LD-PS pool + H2O → 1-acylglycerol-LD-PS pool + H+ + fatty acid pool in the cytosol. MAR00671 (EC 3.1.1.3), encoded by PNPLA4 or LIPE or PNPLA3 or LIPG or AADAC or DAGLA or DAGLB or LIPC or CEL or PNLIP or PNPLA2 or LIPF or PNLIPRP1 or PNLIPRP3 or PNLIPRP2. PMID 11812220, 15224187. Closed in the default model.
- 1-acylglycerol-LD-PS pool + H2O → glycerol + H+ + fatty acid pool in the cytosol. MAR00682 (EC 3.1.1.23), encoded by MGLL or ABHD12 or ABHD6. PMID 15272052, 8526865, 889853, 9341166. Closed in the default model.
- 1,2-diacylglycerol-LD-SM pool + H2O → 1-acylglycerol-LD-SM pool + H+ + fatty acid pool in the cytosol. MAR00672 (EC 3.1.1.3), encoded by PNPLA4 or LIPE or PNPLA3 or LIPG or AADAC or DAGLA or DAGLB or LIPC or CEL or PNLIP or PNPLA2 or LIPF or PNLIPRP1 or PNLIPRP3 or PNLIPRP2. PMID 11812220, 15224187. Closed in the default model.
- 1-acylglycerol-LD-SM pool + H2O → glycerol + H+ + fatty acid pool in the cytosol. MAR00684 (EC 3.1.1.23), encoded by MGLL or ABHD12 or ABHD6. PMID 15272052, 8526865, 889853, 9341166. Closed in the default model.
- DHAP + acyl-CoA pool → acylglycerone-phosphate + CoA in the cytosol. MAR07588 (EC 2.3.1.42), encoded by GNPAT. Closed in the default model.
- 1,2-diacylglycerol-LD-TAG pool + ATP → ADP + H+ + phosphatidate-LD-TAG pool in the cytosol. MAR00604 (EC 2.7.1.107), encoded by DGKG or DGKA or DGKD or DGKH or DGKB or DGKQ or DGKZ or DGKE or DGKI or DGKK. Closed in the default model.
- 1,2-diacylglycerol-LD-TAG pool + acyl-CoA pool → CoA + TAG-LD pool in the cytosol. MAR00605 (EC 2.3.1.20, 2.3.1.22), encoded by DGAT2 or MOGAT3 or MOGAT1 or MOGAT2 or DGAT1. PMID 9789033. Closed in the default model.
- H2O + TAG-LD pool → 1,2-diacylglycerol-LD-TAG pool + H+ + fatty acid pool in the cytosol. MAR00665 (EC 3.1.1.3), encoded by PNPLA4 or LIPE or PNPLA3 or LIPG or AADAC or DAGLA or DAGLB or LIPC or CEL or PNLIP or PNPLA2 or LIPF or PNLIPRP1 or PNLIPRP3 or PNLIPRP2. PMID 11812220, 15224187. Closed in the default model.
- 1,2-diacylglycerol-LD-TAG pool + H2O → 1-acylglycerol-LD-TG1 pool + H+ + fatty acid pool in the cytosol. MAR00667 (EC 3.1.1.3), encoded by PNPLA4 or LIPE or PNPLA3 or LIPG or AADAC or DAGLA or DAGLB or LIPC or CEL or PNLIP or PNPLA2 or LIPF or PNLIPRP1 or PNLIPRP3 or PNLIPRP2. PMID 11812220, 15224187. Closed in the default model.
- 1-acylglycerol-LD-TG1 pool + H2O → glycerol + H+ + fatty acid pool in the cytosol. MAR00679 (EC 3.1.1.23), encoded by MGLL or ABHD12 or ABHD6. PMID 15272052, 8526865, 889853, 9341166. Closed in the default model.

Genes: MGLL, ABHD12, SDC1, HSPG2, ABHD6, LPL, GPIHBP1, PNPLA4, LIPE, PNPLA3, LIPG, AADAC, DAGLA, DAGLB, LIPC, CEL, PNLIP, PNPLA2, LIPF, PNLIPRP1, PNLIPRP3, PNLIPRP2, GPD2, DGKG, DGKA, DGKD, DGKH, DGKB, DGKQ, DGKZ, DGKE, DGKI, DGKK, DGAT2, MOGAT3, MOGAT1, MOGAT2, DGAT1, GNPAT

Subsystem: Acylglycerides metabolism